Lipids in an organism or community that the file does not name
Subsystem of SRR9220057.asm1 (Gibbons-Lab/2021_microbiome_course_data), a genome-scale metabolic model of an organism or community that the file does not name. It holds 9 reactions and 12 genes.
The model file names no subsystems; reactions are grouped by the subsystem or pathway that their identifiers have in BiGG, VMH, KEGG or MetaCyc, so a group may be only a fragment of its pathway.

1. Acetyl CoA C acyltransferase  decanoyl CoA, EC 2.3.1.16
   Acetyl-CoA + Decanoyl CoA <-> 3-Oxododecanoyl-CoA + CoA  (cytosol)
   Genes: k141_589_90

2. Acetyl CoA C acyltransferase  dodecanoyl CoA
   Acetyl-CoA + Dodecanoyl CoA n C120CoA <-> 3-Oxotetradecanoyl-CoA + CoA  (cytosol)
   Genes: k141_589_90

3. Acyl CoA dehydrogenase  decanoyl CoA, EC 1.3.99.3
   Decanoyl CoA + NAD+ <-> Trans-Dec-2-enoyl-CoA + H+ + NADH  (cytosol)
   Genes: k141_102_72

4. Acyl CoA dehydrogenase  dodecanoyl CoA
   Dodecanoyl CoA n C120CoA + NAD+ <-> H+ + NADH + Trans Dodec 2 enoyl CoA  (cytosol)
   Genes: k141_102_72

5. 3 hydroxyacyl CoA dehydratase  3 hydroxydodecanoyl CoA, EC 4.2.1.17, 4.2.1.74
   (S)-3-Hydroxydodecanoyl-CoA <-> H2O + Trans Dodec 2 enoyl CoA  (cytosol)
   Genes: k141_100_6 or k141_858_5

6. Acyl-CoA dehydrogenase (hexadecanoyl-CoA)
   NAD+ + Palmitoyl-CoA (n-C16:0CoA) <-> H+ + Trans-Hexadec-2-enoyl-CoA + NADH  (cytosol)
   Genes: k141_102_72 or k141_2667_80

7. 3 hydroxyacyl CoA dehydratase  3 hydroxybutanoyl CoA, EC 4.2.1.150, 4.2.1.17, 4.2.1.55
   S 3 Hydroxybutyryl CoA <-> Crotonoyl-CoA + H2O  (cytosol)
   Genes: k141_100_6 or k141_858_5

8. 3 hydroxyacyl CoA dehydrogenase
   3-Hydroxy-2-methylpropanoate + NAD+ -> H+ + S Methylmalonate semialdehyde + NADH  (cytosol)

9. B-ketoacyl synthetase (n-C14:0), EC 2.3.1.41
   Acetyl-CoA + 17 H+ + 6 Malonyl CoA + 12 NADPH -> 6 CO2 + 7 CoA + 5 H2O + 12 NADP+ + Tetradecanoate (n-C14:0)  (cytosol)
   Genes: (k141_2606_50 and k141_2606_52 and k141_2606_53 and k141_2897_36 and k141_712_2) or (k141_142_45 and k141_2606_50 and k141_2606_52 and k141_2606_53 and k141_2647_78 and k141_712_2)

Genes: k141_589_90, k141_102_72, k141_2667_80, k141_100_6, k141_858_5, k141_2606_50, k141_2606_52, k141_2606_53, k141_2897_36, k141_712_2, k141_142_45, k141_2647_78